A KEGG organism pathway
Organism: Janibacter indicus (Prokaryotes > Bacteria > Actinomycetota > Janibacter)
Genes are placed on KEGG's reference pathway by orthology. The organism may not use every step.

[Reaction sequence 1]
(1) Nitrate => Nitrite. Nitrite + Acceptor + H2O <=> Nitrate + Reduced acceptor (R00798, EC 1.7.99.-). Catalysed by assimilatory nitrate reductase electron transfer subunit: ASJ30_10750; assimilatory nitrate reductase catalytic subunit: ASJ30_10745.
(2) Nitrite => Ammonia. Ammonia + 3 NAD+ + 2 H2O <=> Nitrite + 3 NADH + 3 H+ (R00787, EC 1.7.1.15). Catalysed by nitrite reductase (NADH) large subunit: ASJ30_10755; nitrite reductase (NADH) small subunit: ASJ30_10760.

Name of this pathway: Nitrogen cycle - Janibacter indicus
KEGG pathway jte01310
Class: Pathway map
